A KEGG organism pathway
Organism: Fastidiosipila sanguinis (Prokaryotes > Bacteria > Clostridia > Fastidiosipila)
Genes are placed on KEGG's reference pathway by orthology. The organism may not use every step.

[Reactions]
- Hydrogen sulfide => L-Cysteine. O-Acetyl-L-serine + Hydrogen sulfide <=> L-Cysteine + Acetate (R00897, EC 2.5.1.47). Catalysed by cysteine synthase: cysK (C5Q98_00145).

This pathway is Sulfur cycle - Fastidiosipila sanguinis.
KEGG pathway fsa01320
Class: Pathway map

[Modules complete in this genome]
- Cysteine biosynthesis, serine => cysteine (M00021)
